One subsystem of 46506.2062 (emmamglass/PATHGENN), a genome-scale metabolic model of Bacteroides stercoris: 4 reactions and 4 genes.
The model file names no subsystems; reactions are grouped by the subsystem or pathway that their identifiers have in BiGG, VMH, KEGG or MetaCyc, so a group may be only a fragment of its pathway.
Identifiers like gem:GM21_1110 are KEGG genes, often of other species, which seem to stand in for this genome's matching genes.

1. Butanoyl-Coa:Phosphate Butanoyltransferase, EC 2.3.1.19
   Butyryl-CoA + Phosphate <=> Butanoylphosphate + CoA  (cytosol)
   Genes: gem:GM21_1110 or bun:Bun01g_04710

2. Atp:Butanoate 1-Phosphotransferase, EC 2.7.2.7
   Butyrate + ATP <=> ADP + Butanoylphosphate  (cytosol)
   Genes: bhl:Bache_0982

3. rxn02527, EC 1.1.1.-
   Butanal + NADH + H+ <=> n-Butanol + NAD  (cytosol)
   Genes: gtl:EP073_02575

4. ENZRXN-201-RXN, EC 1.1.1.-
   NADPH + H+ + Butanal <=> NADP + n-Butanol  (cytosol)
   Genes: gtl:EP073_02575

Subsystem: Butanoate metabolism